Path2Models BMID000000140282: Glyoxylate and dicarboxylate metabolism
Organism: Magnetococcus sp. (strain MC-1)
15 reactions and 17 genes.
The model assigns no subsystems; reactions are grouped by the KEGG pathway of their KEGG reaction, so a group may be only a fragment of its pathway. Arrows are two-way because the pipeline did not curate directions.

1. isocitrate hydro-lyase (cis-aconitate-forming) (MNXR30609_i), EC 4.2.1.3
   H2O + cis-aconitate(3-) ⇌ isocitrate(3-)  (intracellular)
   Genes: Mmc1_1566
   KEGG R01900

2. citrate hydro-lyase (cis-aconitate-forming) (MNXR443_i), EC 4.2.1.3, 4.2.1.4
   H2O + cis-aconitate(3-) ⇌ citrate  (intracellular)
   Genes: Mmc1_1566
   KEGG R01325

3. acetyl-CoA:oxaloacetate C-acetyltransferase (thioester-hydrolysing) (MNXR1298_i), EC 2.3.3.1, 2.3.3.3, 4.1.3.7
   H2O + acetyl-CoA(4-) + oxaloacetate ⇌ H(+) + CoA + citrate  (intracellular)
   Genes: Mmc1_0897 or Mmc1_3153
   KEGG R00351

4. Acetyl-CoA:acetyl-CoA C-acetyltransferase (MNXR341_i), EC 2.3.1.16, 2.3.1.9
   CoA + acetoacetyl-CoA(4-) ⇌ 2 acetyl-CoA(4-)  (intracellular)
   Genes: Mmc1_1165 or Mmc1_3557
   KEGG R00238

5. L-Glutamate:ammonia ligase (ADP-forming) (MNXR32767_i), EC 6.3.1.2
   H(+) + L-glutamine zwitterion + ADP + phosphate ⇌ NH4(+) + ATP + L-glutamate  (intracellular)
   Genes: Mmc1_0988
   KEGG R00253

6. glycine synthase (MNXR2758_i), EC 1.4.4.2, 1.8.1.4, 2.1.2.10
   glycine + (6S)-5,6,7,8-tetrahydrofolate + NAD(+) ⇌ NADH(2-) + CO(2) + NH4(+) + (6R)-5,10-methylenetetrahydrofolate  (intracellular)
   Genes: Mmc1_3608 or Mmc1_1559
   KEGG R01221

7. 5,10-Methylenetetrahydrofolate:glycine hydroxymethyltransferase (MNXR2619_i), EC 2.1.2.1
   (6R)-5,10-methylenetetrahydrofolate + H2O + glycine ⇌ L-serine + (6S)-5,6,7,8-tetrahydrofolate  (intracellular)
   Genes: Mmc1_0169 or Mmc1_1559
   KEGG R00945

8. L-Serine:glyoxylate aminotransferase (MNXR5465_i), EC 2.6.1.45
   L-serine + glyoxylate ⇌ glycine + 3-hydroxypyruvate  (intracellular)
   Genes: Mmc1_0169
   KEGG R00588

9. (S)-malate:NAD+ oxidoreductase (MNXR3464_i), EC 1.1.1.299, 1.1.1.37, 1.1.1.38
   H(+) + NADH(2-) + oxaloacetate ⇌ NAD(+) + (S)-malate  (intracellular)
   Genes: Mmc1_0813
   KEGG R00342

10. (R)-Methylmalonyl-CoA CoA-carbonylmutase (MNXR3604_i), EC 5.4.99.2
   succinyl-CoA(5-) ⇌ (R)-methylmalonyl-CoA(5-)  (intracellular)
   Genes: Mmc1_0388
   KEGG R00833

11. Methylmalonyl-CoA epimerase (MNXR3601_i), EC 5.1.99.1
   (R)-methylmalonyl-CoA(5-) ⇌ (S)-methylmalonyl-CoA(5-)  (intracellular)
   Genes: Mmc1_0384
   KEGG R02765

12. Propanoyl-CoA:carbon-dioxide ligase (ADP-forming) (MNXR4384_i), EC 6.4.1.3
   H(+) + (S)-methylmalonyl-CoA(5-) + ADP + phosphate ⇌ ATP + bicarbonate + propionyl-CoA(4-)  (intracellular)
   Genes: Mmc1_0385 or Mmc1_0386
   KEGG R01859

13. 2-Phosphoglycolate phosphohydrolase (MNXR4193_i), EC 3.1.3.18
   H2O + 2-phosphonatoglycolate(3-) ⇌ glycolate + phosphate  (intracellular)
   Genes: Mmc1_1778 or Mmc1_3193
   KEGG R01334

14. (R)-3-Hydroxybutanoyl-CoA:NADP+ oxidoreductase (MNXR11014_i), EC 1.1.1.36
   H(+) + acetoacetyl-CoA(4-) + NADPH ⇌ (R)-3-hydroxybutanoyl-CoA(4-) + NADP(+)  (intracellular)
   Genes: Mmc1_1166
   KEGG R01977

15. (2S)-ethylmalonyl-CoA epimerase (MNXR61288_i), EC 5.1.99.1
   (2S)-ethylmalonyl-CoA ⇌ (S)-ethylmalonyl-CoA  (intracellular)
   Genes: Mmc1_0384
   KEGG R09979